Caffeine metabolism in Mesorhizobium sp. (strain BNC1)
Subsystem of Path2Models BMID000000140288, a genome-scale metabolic model of Mesorhizobium sp. (strain BNC1). It holds 4 reactions.
The model assigns no subsystems; reactions are grouped by the KEGG pathway of their KEGG reaction, so a group may be only a fragment of its pathway. Arrows are two-way because the pipeline did not curate directions.

reaction | equation | compartment | EC | gene rule | PMID
MNXR60593_i: R07975 | H(+) + NADH(2-) + theophylline + dioxygen <=> 1-methyl-7H-xanthine + H2O + formaldehyde + NAD(+) | intracellular | 1.13.12.- | - | -
MNXR60591_i: R07969 | H(+) + NADH(2-) + 1-methyl-7H-xanthine + dioxygen <=> 9H-xanthine + H2O + formaldehyde + NAD(+) | intracellular | 1.13.12.- | - | -
MNXR17716_i: R07967 | H(+) + NADH(2-) + 3-methylxanthine + dioxygen <=> 9H-xanthine + H2O + formaldehyde + NAD(+) | intracellular | 1.13.12.-, 1.14.13.128 | - | -
MNXR17722_i: R07973 | H(+) + NADH(2-) + theophylline + dioxygen <=> 3-methylxanthine + H2O + formaldehyde + NAD(+) | intracellular | 1.13.12.- | - | -